Methane metabolism in Prevotella salivae (metagenomic species pangenome msp_1787)
Subsystem of Gut microbiome atlas model msp_1787, a genome-scale metabolic model of Prevotella salivae (metagenomic species pangenome msp_1787). It holds 5 reactions.
The model file names no subsystems; reactions are grouped by the subsystem or pathway that their identifiers have in BiGG, VMH, KEGG or MetaCyc, so a group may be only a fragment of its pathway.

- H2O + CO + Oxidizedferredoxin ⇌ CO2 + 3 H+ + Reducedferredoxin in the cytosol. carbon-monoxide,water:ferredoxin oxidoreductase (EC 1.2.7.4), no gene assigned.
- H2O + Formylmethanofuran ⇌ Formate + Methanofuran in the cytosol. rxn07849 (EC 1.2.99.5), no gene assigned.
- ATP + D-fructose-6-phosphate → ADP + D-fructose-1,6-bisphosphate in the cytosol. ATP:D-fructose-6-phosphate 1-phosphotransferase (EC 2.7.1.11), no gene assigned.
- H2O + D-fructose-1,6-bisphosphate → Phosphate + H+ + D-fructose-6-phosphate in the cytosol. D-Fructose-1,6-bisphosphate 1-phosphohydrolase (EC 3.1.3.11), no gene assigned.
- D-fructose-1,6-bisphosphate ⇌ Glycerone-phosphate + Glyceraldehyde3-phosphate in the cytosol. D-Fructose-1,6-bisphosphate D-glyceraldehyde-3-phosphate-lyase (EC 4.1.2.13), no gene assigned.